One subsystem of SI3_iJN1411final_flux_w_rhamnolipid_biosynthesis (liaochen1988/Source_code_for_Pseudomonas_Metabolomics_Paper), a genome-scale metabolic model of Pseudomonas putida KT2440: 20 reactions and 16 genes.
The model file names no subsystems; reactions are grouped by the subsystem or pathway that their identifiers have in BiGG, VMH, KEGG or MetaCyc, so a group may be only a fragment of its pathway.

1. lysine oxygenase, EC 1.13.12.2
   L Lysine + O2 -> 5 Aminopentanamide + CO2 + H2O + H  (cytosol)
   Genes: PP_0383

2. 5 aminopentanamide amidohydrolase, EC 3.5.1.30
   5 Aminopentanamide + H2O + H -> 5 Aminopentanoate + Ammonium  (cytosol)
   Genes: PP_0382

3. 5 aminopentanoate2 oxoglutarate aminotransferase, EC 2.6.1.48
   5 Aminopentanoate + 2 Oxoglutarate <-> L Glutamate + 5 Oxopentanoate  (cytosol)
   Genes: PP_0214

4. 2 aminoadipate transaminase, EC 2.6.1.39
   2 Oxoadipate + L Glutamate <-> L 2 Aminoadipate + 2 Oxoglutarate  (cytosol)

5. Cadaverine aminotranferase
   1 5 Diaminopentane + 2 Oxoglutarate -> L Glutamate + H2O + H + Piperideine  (cytosol)

6. Piperideine dehydrogenase, EC 1.5.1
   2 H2O + NAD+ + Piperideine -> 5 Aminopentanoate + H + Nicotinamide adenine dinucleotide reduced  (cytosol)

7. D Lysine2 oxoglutarate aminotransferase
   2 Oxoglutarate + D Lysine <-> 6 Amino 2 oxohexanoate + D Glutamate  (cytosol)
   Genes: PP_3590

8. 6 Amino 2 oxohexanoate cyclation
   6 Amino 2 oxohexanoate <-> delta1 Piperideine 2 carboxylate + H2O  (cytosol)
   Genes: PP_s0001

9. L PipecolateNADP 2 oxidoreductase, EC 1.5.1.21
   delta1 Piperideine 2 carboxylate + H + Nicotinamide adenine dinucleotide phosphate reduced -> L Pipecolate + NADP+  (cytosol)
   Genes: PP_3591

10. L Pipecolateoxygen 1 6 oxidoreductase, EC 1.5.3.7
   L Pipecolate + O2 -> Hydrogen peroxide + H + 2 3 4 5 Tetrahydropyridine 2 carboxylate  (cytosol)
   Genes: PP_5257

11. 2 Aminoadipate 6 semialdehyde, EC 1.2.1.31, 1.4.1.18
   H2O + H + 2 3 4 5 Tetrahydropyridine 2 carboxylate <-> L 2 Aminoadipate 6 semialdehyde  (cytosol)
   Genes: PP_s0001

12. L aminoadipate semialdehyde dehydrogenase NADH, EC 1.2.1.31
   L 2 Aminoadipate 6 semialdehyde + H2O + NAD+ -> L 2 Aminoadipate + 2 H + Nicotinamide adenine dinucleotide reduced  (cytosol)
   Genes: PP_5258

13. D Lysinepyruvate aminotransferase
   D Lysine + Pyruvate <-> 6 Amino 2 oxohexanoate + D Alanine  (cytosol)
   Genes: PP_3590

14. glutarate semialdehydeNAD oxidoreductase, EC 1.2.1.20
   H2O + NAD+ + 5 Oxopentanoate <-> Glutarate + 2 H + Nicotinamide adenine dinucleotide reduced  (cytosol)
   Genes: PP_0213

15. glutaryl CoA synthetase, EC 6.2.1.6
   ATP + CoA + Glutarate -> ADP + Glutaryl CoA + Phosphate  (cytosol)

16. glutaryl CoA dehydrogenase citosol, EC 1.3.99.7
   FAD + Glutaryl CoA + H -> Crotonoyl CoA + CO2 + FADH2  (cytosol)
   Genes: PP_0158

17. lysine racemase, EC 5.1.1.5, 5.1.1.9
   L Lysine <-> D Lysine  (cytosol)

18. D Amino acid dehydrogenase, EC 1.4.99.1
   FAD + H2O + D Lysine -> 6 Amino 2 oxohexanoate + FADH2 + Ammonium  (cytosol)
   Genes: PP_3596 or PP_5270 or PP_4434 or PP_2246

19. 2 Oxoadipatelipoamde 2 oxidoreductase decarboxylating and acceptor succinylating, EC 1.2.4.2
   2 Oxoadipate + H + Lipoamide -> S Glutaryldihydrolipoamide + CO2  (cytosol)
   Genes: PP_4188

20. Glutaryl CoAdihydrolipoamide S succinyltransferase, EC 2.3.1.61
   S Glutaryldihydrolipoamide + CoA -> Dihydrolipoamide + Glutaryl CoA  (cytosol)
   Genes: PP_4189

Genes: PP_3591, PP_s0001, PP_5258, PP_0382, PP_0214, PP_3596, PP_5270, PP_4434, PP_2246, PP_3590, PP_4189, PP_0158, PP_5257, PP_0383, PP_4188, PP_0213

Subsystem: Lysine metabolism